Oxidative Phosphorylation in Escherichia coli (genome 562.61488)
Subsystem of BiGGr 562_61488, a genome-scale metabolic model of Escherichia coli (genome 562.61488). It holds 49 reactions and 93 genes.
The model file names no subsystems; reactions are grouped by the subsystem or pathway that their identifiers have in BiGG, VMH, KEGG or MetaCyc, so a group may be only a fragment of its pathway.

1. glycerol-3-phosphate dehydrogenase (ubiquinone-8) (G3PD5)
   sn-glycerol 3-phosphate(2-) + ubiquinone-8 → glycerone phosphate(2-) + ubiquinol-8  (cytosol)
   Genes: (EEGBOGML_03365 and EEGBOGML_03364 and EEGBOGML_03363) or EEGBOGML_04693
   Rhea 28751

2. gamma-butyrobetainyl-CoA: carnitine CoA transferase (CRNBTCT), EC 2.8.3.21
   gamma-butyrobetainyl-CoA(3-) + (R)-carnitine ⇌ (R)-carnitinyl-CoA(3-) + 4-(trimethylammonio)butanoate  (cytosol)
   Genes: EEGBOGML_00794
   Rhea 28418

3. crotonobetainyl-CoA: carnitine CoA transferase (CRNCBCT), EC 2.8.3.21
   (R)-carnitine + (E)-4-(trimethylammonio)but-2-enoyl-CoA(3-) ⇌ (R)-carnitinyl-CoA(3-) + (E)-4-(trimethylammonio)but-2-enoate  (cytosol)
   Genes: EEGBOGML_00794
   Rhea 28526

4. Carnityl-CoA dehydratse (CRNCDH), EC 4.2.1.149
   (R)-carnitinyl-CoA(3-) ⇌ (E)-4-(trimethylammonio)but-2-enoyl-CoA(3-) + H2O  (cytosol)
   Genes: EEGBOGML_00792
   Rhea 28338

5. carnitine-CoA racemase (CRNCAR), EC 5.1.1
   (R)-carnitinyl-CoA(3-) ⇌ (S)-carnitinyl-CoA(3-)  (cytosol)
   Genes: EEGBOGML_00792
   Rhea 30539

6. Crotonobetaine-CoA Ligase (CTBTCAL2)
   ATP(4-) + coenzyme A(4-) + (E)-4-(trimethylammonio)but-2-enoate → ADP(3-) + (E)-4-(trimethylammonio)but-2-enoyl-CoA(3-) + phosphate  (cytosol)
   Genes: EEGBOGML_00793

7. ATP synthase (four protons for one ATP) (periplasm) (ATPS4rpp), EC 3.6.3.14
   ADP(3-) [cytosol] + 4 hydron [periplasm] + phosphate [cytosol] ⇌ ATP(4-) [cytosol] + H2O [cytosol] + 3 hydron [cytosol]
   Genes: (EEGBOGML_05029 and EEGBOGML_05037 and EEGBOGML_05035 and EEGBOGML_05033 and EEGBOGML_05034 and EEGBOGML_05036 and EEGBOGML_05030 and EEGBOGML_05032 and EEGBOGML_05031) or (EEGBOGML_05037 and EEGBOGML_05035 and EEGBOGML_05033 and EEGBOGML_05034 and EEGBOGML_05036 and EEGBOGML_05030 and EEGBOGML_05032 and EEGBOGML_05031)

8. polyphosphate kinase (PPK2)
   ATP(4-) + diphosphate(3-) → ADP(3-) + triphosphate(4-)  (cytosol)
   Genes: EEGBOGML_03610
   Rhea 29423

9. polyphosphate kinase (PPK)
   ATP(4-) + phosphate → ADP(3-) + diphosphate(3-)  (cytosol)
   Genes: EEGBOGML_03610
   Rhea 29431

10. D-Carnitine-CoA Ligase (CRNDCAL2)
   ATP(4-) + coenzyme A(4-) + (S)-carnitine → ADP(3-) + (S)-carnitinyl-CoA(3-) + phosphate  (cytosol)
   Genes: EEGBOGML_00793
   Rhea 30543

11. Carnitine-CoA Ligase (CRNCAL2)
   ATP(4-) + coenzyme A(4-) + (R)-carnitine → ADP(3-) + (R)-carnitinyl-CoA(3-) + phosphate  (cytosol)
   Genes: EEGBOGML_00795

12. NADH dehydrogenase (demethylmenaquinone-8 & 0 protons) (NADH9)
   2-demethylmenaquinone-8 + hydron + NADH(2-) → 2-demethylmenaquinol-8 + NAD(1-)  (cytosol)
   Genes: EEGBOGML_02958 or EEGBOGML_03054 or EEGBOGML_00802 or EEGBOGML_05056
   Rhea 30507

13. Trimethylamine N-oxide reductase (demethylmenaquinol 8) (TMAOR2)
   2-demethylmenaquinol-8 + hydron + trimethylamine N-oxide → 2-demethylmenaquinone-8 + H2O + trimethylammonium  (cytosol)
   Genes: EEGBOGML_03161 and EEGBOGML_03160 and EEGBOGML_03162
   Rhea 30583

14. glycerol-3-phosphate dehydrogenase (demethylmenaquinone-8) (G3PD7), EC 1.1.99.5
   2-demethylmenaquinone-8 + sn-glycerol 3-phosphate(2-) → 2-demethylmenaquinol-8 + glycerone phosphate(2-)  (cytosol)
   Genes: EEGBOGML_03365 and EEGBOGML_03364 and EEGBOGML_03363

15. Dimethyl sulfoxide reductase (Demethylmenaquinol 8) (DMSOR2)
   2-demethylmenaquinol-8 + dimethyl sulfoxide → 2-demethylmenaquinone-8 + dimethyl sulfide + H2O  (cytosol)
   Genes: EEGBOGML_03161 and EEGBOGML_03160 and EEGBOGML_03162
   Rhea 30587

16. NADPH Quinone Reductase (2-Demethylmenaquinone-8) (NADPHQR4)
   2-demethylmenaquinone-8 + hydron + NADPH(4-) → 2-demethylmenaquinol-8 + NADP(3-)  (cytosol)
   Genes: EEGBOGML_04301
   Rhea 30511

17. Trimethylamine N-oxide reductase (demethylmenaquinol 8) (periplasm) (TMAOR2pp)
   2-demethylmenaquinol-8 [cytosol] + hydron [periplasm] + trimethylamine N-oxide [periplasm] → 2-demethylmenaquinone-8 [cytosol] + H2O [periplasm] + trimethylammonium [periplasm]
   Genes: (EEGBOGML_03061 and EEGBOGML_03062) or (EEGBOGML_02100 and EEGBOGML_02099)

18. Hydrogenase (Demethylmenaquinone-8: 2 protons) (periplasm) (HYD3pp), EC 1.18.99.1
   2-demethylmenaquinone-8 [cytosol] + dihydrogen [cytosol] + 2 hydron [cytosol] → 2-demethylmenaquinol-8 [cytosol] + 2 hydron [periplasm]
   Genes: (EEGBOGML_03077 and EEGBOGML_03076 and EEGBOGML_03078) or (EEGBOGML_04265 and EEGBOGML_04268 and EEGBOGML_04267 and EEGBOGML_04266)

19. Dimethyl sulfoxide reductase (Demethylmenaquinol 8) (periplasm) (DMSOR2pp)
   2-demethylmenaquinol-8 [cytosol] + dimethyl sulfoxide [periplasm] → 2-demethylmenaquinone-8 [cytosol] + dimethyl sulfide [periplasm] + H2O [periplasm]
   Genes: EEGBOGML_02100 and EEGBOGML_02099

20. NADH dehydrogenase (demethylmenaquinone-8 & 3 protons) (periplasm) (NADH18pp), EC 1.6.5.3
   2-demethylmenaquinone-8 [cytosol] + 4 hydron [cytosol] + NADH(2-) [cytosol] → 2-demethylmenaquinol-8 [cytosol] + 3 hydron [periplasm] + NAD(1-) [cytosol]
   Genes: EEGBOGML_03399 and EEGBOGML_03397 and EEGBOGML_03404 and EEGBOGML_03402 and EEGBOGML_03398 and EEGBOGML_03408 and EEGBOGML_03396 and EEGBOGML_03407 and EEGBOGML_03403 and EEGBOGML_03401 and EEGBOGML_03406 and EEGBOGML_03400 and EEGBOGML_03405

21. NAD(P) transhydrogenase (periplasm) (THD2pp), EC 1.6.1.1
   2 hydron [periplasm] + NADH(2-) [cytosol] + NADP(3-) [cytosol] → 2 hydron [cytosol] + NAD(1-) [cytosol] + NADPH(4-) [cytosol]
   Genes: EEGBOGML_02557 and EEGBOGML_02558

22. NADH dehydrogenase (menaquinone-8 & 0 protons) (NADH10)
   hydron + menaquinone-8 + NADH(2-) → menaquinol-8 + NAD(1-)  (cytosol)
   Genes: EEGBOGML_02958 or EEGBOGML_05056 or EEGBOGML_00802 or EEGBOGML_03054
   Rhea 29243

23. Dimethyl sulfoxide reductase (Menaquinol 8) (DMSOR1)
   dimethyl sulfoxide + menaquinol-8 → dimethyl sulfide + H2O + menaquinone-8  (cytosol)
   Genes: (EEGBOGML_02544 and EEGBOGML_02545 and EEGBOGML_02543 and EEGBOGML_02542) or (EEGBOGML_03161 and EEGBOGML_03160 and EEGBOGML_03162)
   Rhea 29203

24. glycerol-3-phosphate dehydrogenase (menaquinone-8) (G3PD6)
   sn-glycerol 3-phosphate(2-) + menaquinone-8 → glycerone phosphate(2-) + menaquinol-8  (cytosol)
   Genes: EEGBOGML_03365 and EEGBOGML_03364 and EEGBOGML_03363
   Rhea 29223

25. Trimethylamine N-oxide reductase (menaquinol 8) (TMAOR1)
   hydron + menaquinol-8 + trimethylamine N-oxide → H2O + menaquinone-8 + trimethylammonium  (cytosol)
   Genes: (EEGBOGML_03161 and EEGBOGML_03160 and EEGBOGML_03162) or (EEGBOGML_02544 and EEGBOGML_02545 and EEGBOGML_02543 and EEGBOGML_02542)
   Rhea 29279

26. Hydrogenase (menaquinone8: 2 protons) (periplasm) (HYD2pp)
   dihydrogen [cytosol] + 2 hydron [cytosol] + menaquinone-8 [cytosol] → 2 hydron [periplasm] + menaquinol-8 [cytosol]
   Genes: (EEGBOGML_03077 and EEGBOGML_03076 and EEGBOGML_03078) or (EEGBOGML_04265 and EEGBOGML_04268 and EEGBOGML_04267 and EEGBOGML_04266)

27. Trimethylamine N-oxide reductase (menaquinol 8) (periplasm) (TMAOR1pp)
   hydron [periplasm] + menaquinol-8 [cytosol] + trimethylamine N-oxide [periplasm] → H2O [periplasm] + menaquinone-8 [cytosol] + trimethylammonium [periplasm]
   Genes: (EEGBOGML_03061 and EEGBOGML_03062) or (EEGBOGML_02100 and EEGBOGML_02099)

28. L-Lactate dehydrogenase (menaquinone) (L_LACD3), EC 1.1.2.3
   (S)-lactate + menaquinone-8 → menaquinol-8 + pyruvate  (cytosol)
   Genes: (EEGBOGML_01101 and EEGBOGML_01103 and EEGBOGML_01102) or EEGBOGML_04919

29. Dimethyl sulfoxide reductase (Menaquinol 8) (periplasm) (DMSOR1pp)
   dimethyl sulfoxide [periplasm] + menaquinol-8 [cytosol] → dimethyl sulfide [periplasm] + H2O [periplasm] + menaquinone-8 [cytosol]
   Genes: EEGBOGML_02100 and EEGBOGML_02099

30. NADPH Quinone Reductase (Menaquinone-8) (NADPHQR3)
   hydron + menaquinone-8 + NADPH(4-) → menaquinol-8 + NADP(3-)  (cytosol)
   Genes: EEGBOGML_04301
   Rhea 29115

31. cytochrome oxidase bd (menaquinol-8: 2 protons) (periplasm) (CYTBD2pp)
   2 hydron [cytosol] + menaquinol-8 [cytosol] + 0.5 dioxygen [cytosol] → H2O [cytosol] + 2 hydron [periplasm] + menaquinone-8 [cytosol]
   Genes: EEGBOGML_03072 and EEGBOGML_03071

32. NADH dehydrogenase (menaquinone-8 & 3 protons) (periplasm) (NADH17pp), EC 1.6.5.3
   4 hydron [cytosol] + menaquinone-8 [cytosol] + NADH(2-) [cytosol] → 3 hydron [periplasm] + menaquinol-8 [cytosol] + NAD(1-) [cytosol]
   Genes: EEGBOGML_03399 and EEGBOGML_03397 and EEGBOGML_03404 and EEGBOGML_03402 and EEGBOGML_03398 and EEGBOGML_03408 and EEGBOGML_03396 and EEGBOGML_03407 and EEGBOGML_03403 and EEGBOGML_03401 and EEGBOGML_03406 and EEGBOGML_03400 and EEGBOGML_03405

33. quinol monooxygenase (menaquinol 8) (QMO3)
   menaquinol-8 + 2 dioxygen → 2 hydron + menaquinone-8 + 2 superoxide  (cytosol)
   Genes: EEGBOGML_04302
   Rhea 29183

34. nitrite Reductase (NADH) (NTRIR2x), EC 1.7.1.15, 1.7.1.4
   5 hydron + 3 NADH(2-) + nitrite → 2 H2O + 3 NAD(1-) + ammonium  (cytosol)
   Genes: EEGBOGML_04639 and EEGBOGML_04638

35. NAD transhydrogenase (NADTRHD), EC 1.6.1.1, 1.6.1.2, 1.6.1.3
   NAD(1-) + NADPH(4-) → NADH(2-) + NADP(3-)  (cytosol)
   Genes: EEGBOGML_00256
   Rhea 11692

36. NADH dehydrogenase (ubiquinone-8 ) (NADH5)
   hydron + NADH(2-) + ubiquinone-8 → NAD(1-) + ubiquinol-8  (cytosol)
   Genes: EEGBOGML_02958 or EEGBOGML_00802 or EEGBOGML_05056 or EEGBOGML_03054
   Rhea 29107

37. NADH dehydrogenase (ubiquinone-8 & 3 protons) (periplasm) (NADH16pp), EC 1.6.5.3
   4 hydron [cytosol] + NADH(2-) [cytosol] + ubiquinone-8 [cytosol] → 3 hydron [periplasm] + NAD(1-) [cytosol] + ubiquinol-8 [cytosol]
   Genes: EEGBOGML_03399 and EEGBOGML_03397 and EEGBOGML_03404 and EEGBOGML_03402 and EEGBOGML_03398 and EEGBOGML_03408 and EEGBOGML_03396 and EEGBOGML_03407 and EEGBOGML_03403 and EEGBOGML_03401 and EEGBOGML_03406 and EEGBOGML_03400 and EEGBOGML_03405

38. cytochrome oxidase bd (ubiquinol-8: 2 protons) (periplasm) (CYTBDpp)
   2 hydron [cytosol] + 0.5 dioxygen [cytosol] + ubiquinol-8 [cytosol] → H2O [cytosol] + 2 hydron [periplasm] + ubiquinone-8 [cytosol]
   Genes: (EEGBOGML_03072 and EEGBOGML_03071) or (EEGBOGML_01509 and EEGBOGML_01508 and EEGBOGML_01510)

39. NADPH Quinone Reductase (Ubiquinone-8) (NADPHQR2)
   hydron + NADPH(4-) + ubiquinone-8 → NADP(3-) + ubiquinol-8  (cytosol)
   Genes: EEGBOGML_04301
   Rhea 29111

40. hydrogenase (ubiquinone-8: 2 protons) (periplasm) (HYD1pp)
   dihydrogen [cytosol] + 2 hydron [cytosol] + ubiquinone-8 [cytosol] → 2 hydron [periplasm] + ubiquinol-8 [cytosol]
   Genes: (EEGBOGML_03077 and EEGBOGML_03076 and EEGBOGML_03078) or (EEGBOGML_04265 and EEGBOGML_04268 and EEGBOGML_04267 and EEGBOGML_04266) or (EEGBOGML_03776 and EEGBOGML_03775 and EEGBOGML_03774 and EEGBOGML_03778 and EEGBOGML_03777 and EEGBOGML_03779)

41. cytochrome oxidase bo3 (ubiquinol-8: 4 protons) (periplasm) (CYTBO3_4pp)
   4 hydron [cytosol] + 0.5 dioxygen [cytosol] + ubiquinol-8 [cytosol] → H2O [cytosol] + 4 hydron [periplasm] + ubiquinone-8 [cytosol]
   Genes: EEGBOGML_01197 and EEGBOGML_01196 and EEGBOGML_01194 and EEGBOGML_01195

42. formate dehydrogenase (quinone-8) (periplasm) (FDH4pp)
   formate [periplasm] + 2 hydron [cytosol] + ubiquinone-8 [cytosol] → CO2 [periplasm] + hydron [periplasm] + ubiquinol-8 [cytosol]
   Genes: (EEGBOGML_00179 and EEGBOGML_00181 and EEGBOGML_00178) or (EEGBOGML_02599 and EEGBOGML_02596 and EEGBOGML_02597)

43. Formate Dehydrogenase (menaquinone-8) (periplasm) (FDH5pp)
   formate [periplasm] + 2 hydron [cytosol] + menaquinone-8 [cytosol] → CO2 [periplasm] + hydron [periplasm] + menaquinol-8 [cytosol]
   Genes: (EEGBOGML_02599 and EEGBOGML_02596 and EEGBOGML_02597) or (EEGBOGML_00179 and EEGBOGML_00181 and EEGBOGML_00178)

44. pyruvate oxidase (POX)
   H2O + pyruvate + ubiquinone-8 → acetate + CO2 + ubiquinol-8  (cytosol)
   Genes: EEGBOGML_01653

45. Glucose dehydrogenase (ubiquinone-8 as acceptor) (periplasm) (GLCDpp)
   D-glucopyranose [periplasm] + H2O [periplasm] + ubiquinone-8 [cytosol] → D-gluconate [periplasm] + hydron [periplasm] + ubiquinol-8 [cytosol]
   Genes: EEGBOGML_00882 or EEGBOGML_01618

46. L-Lactate dehydrogenase (ubiquinone) (L_LACD2), EC 1.1.2.3
   (S)-lactate + ubiquinone-8 → pyruvate + ubiquinol-8  (cytosol)
   Genes: (EEGBOGML_01103 and EEGBOGML_01101 and EEGBOGML_01102) or EEGBOGML_04919

47. D-lactate dehydrogenase (LDH_D2)
   (R)-lactate + ubiquinone-8 → pyruvate + ubiquinol-8  (cytosol)
   Genes: EEGBOGML_01663
   Rhea 29079

48. quinol monooxygenase (Ubiquinol-8) (QMO2)
   2 dioxygen + ubiquinol-8 → 2 hydron + 2 superoxide + ubiquinone-8  (cytosol)
   Genes: EEGBOGML_04302
   Rhea 29175

49. succinate dehydrogenase (irreversible) (SUCDi)
   ubiquinone-8 + succinate(2-) → fumarate(2-) + ubiquinol-8  (cytosol)
   Genes: EEGBOGML_01486 and EEGBOGML_01487 and EEGBOGML_01488 and EEGBOGML_01489
   Rhea 29187

Genes: EEGBOGML_03365, EEGBOGML_03364, EEGBOGML_03363, EEGBOGML_04693, EEGBOGML_01653, EEGBOGML_02958, EEGBOGML_03054, EEGBOGML_00802, EEGBOGML_05056, EEGBOGML_02544, EEGBOGML_02545, EEGBOGML_02543, EEGBOGML_02542, EEGBOGML_03161, EEGBOGML_03160, EEGBOGML_03162, EEGBOGML_00794, EEGBOGML_00792, EEGBOGML_00256, EEGBOGML_04639, EEGBOGML_04638, EEGBOGML_02557, EEGBOGML_02558, EEGBOGML_03061, EEGBOGML_03062, EEGBOGML_02100, EEGBOGML_02099, EEGBOGML_05029, EEGBOGML_05037, EEGBOGML_05035, EEGBOGML_05033, EEGBOGML_05034, EEGBOGML_05036, EEGBOGML_05030, EEGBOGML_05032, EEGBOGML_05031, EEGBOGML_00882, EEGBOGML_01618, EEGBOGML_03077, EEGBOGML_03076, EEGBOGML_03078, EEGBOGML_04265, EEGBOGML_04268, EEGBOGML_04267, EEGBOGML_04266, EEGBOGML_03072, EEGBOGML_03071, EEGBOGML_01509, EEGBOGML_01508, EEGBOGML_01510, EEGBOGML_01101, EEGBOGML_01103, EEGBOGML_01102, EEGBOGML_04919, EEGBOGML_04301, EEGBOGML_03610, EEGBOGML_01663, EEGBOGML_04302, EEGBOGML_03776, EEGBOGML_03775, EEGBOGML_03774, EEGBOGML_03778, EEGBOGML_03777, EEGBOGML_03779, EEGBOGML_01197, EEGBOGML_01196, EEGBOGML_01194, EEGBOGML_01195, EEGBOGML_01486, EEGBOGML_01487, EEGBOGML_01488, EEGBOGML_01489, EEGBOGML_03399, EEGBOGML_03397, EEGBOGML_03404, EEGBOGML_03402, EEGBOGML_03398, EEGBOGML_03408, EEGBOGML_03396, EEGBOGML_03407, EEGBOGML_03403, EEGBOGML_03401, EEGBOGML_03406, EEGBOGML_03400, EEGBOGML_03405, EEGBOGML_00793, EEGBOGML_00795, EEGBOGML_00179, EEGBOGML_00181, EEGBOGML_00178, EEGBOGML_02599, EEGBOGML_02596, EEGBOGML_02597